Methylococcus_capsulatus_Bath-GEM_v1.0 (Riemer1818/cattlelyst_models_2021): Cofactor and Prosthetic Group Biosynthesis
Organism: Methylococcus capsulatus str. Bath
105 reactions and 98 genes.
The model file names no subsystems; reactions are grouped by the subsystem or pathway that their identifiers have in BiGG, VMH, KEGG or MetaCyc, so a group may be only a fragment of its pathway.

reaction | equation | compartment | EC | gene rule | PMID
4HTHRS: 4-Hydroxy-L-threonine synthase | H2O + 4-(phosphonooxy)-L-threonine -> 4-hydroxy-L-threonine + phosphate | cytosol | 4.2.3, 4.2.3.1 | thrC | -
ACPS1: Acyl-carrier protein synthase | apo-[acyl-carrier protein] + CoA -> holo-[acyl-carrier protein] + H(+) + adenosine 3',5'-bisphosphate | cytosol | 2.7.8.7 | MCA_RS07495 | - Closed in the default model.
AOXSr2: 8-amino-7-oxononanoate synthase | 8-amino-7-oxononanoic acid zwitterion + holo-[acyl-carrier protein] + CO(2) -> L-alanine zwitterion + Pimelyl-[acyl-carrier protein] | cytosol | 2.3.1.47 | bioF | - Closed in the default model.
AOXSr: 8-amino-7-oxononanoate synthase | L-alanine zwitterion + H(+) + pimeloyl-CoA(5-) -> 8-amino-7-oxononanoic acid zwitterion + CO(2) + CoA | cytosol | 2.3.1.47 | bioF | -
AMAOTr: Adenosylmethionine-8-amino-7-oxononanoate transaminase | 8-amino-7-oxononanoic acid zwitterion + S-adenosyl-L-methionine -> S-adenosyl-4-methylthio-2-oxobutanoate + 7,8-diaminononanoate cation | cytosol | 2.6.1.62 | MCA_RS00085 | -
CPPPGO2: Oxygen Independent coproporphyrinogen-III oxidase | 2 CO(2) + 2 5'-deoxyadenosine + 2 L-methionine zwitterion + protoporphyrinogen(2-) -> 2 S-adenosyl-L-methionine + coproporphyrinogen III(4-) | cytosol | 1.3.98.3, 1.3.99.22 | hemN or hemW or hemF | -
CPC2MT: Precorrin-2 C20-methyltransferase | S-adenosyl-L-methionine + cobalt-sirohydrochlorin -> S-adenosyl-L-homocysteine + cobalt-precorrin 3 + H(+) | cytosol | 2.1.1.151 | cobI | -
CODSCL5BMT: Cobalt precorrin 5b methyltransferase | S-adenosyl-L-homocysteine + cobalt-precorrin-6A + 2 H(+) -> S-adenosyl-L-methionine + Cobalt-precorrin 5B | cytosol | 2.1.1.195 | MCA_RS11255 | -
CPC3MT: Precorrin-3B C17-methyltransferase | S-adenosyl-L-methionine + cobalt-precorrin 3 -> S-adenosyl-L-homocysteine + cobalt-precorrin 4 | cytosol | 2.1.1.131 | cobJ | -
DMQMT: 3-Dimethylubiquinonol 3-methyltransferase | 2-Octaprenyl-3-methyl-5-hydroxy-6-methoxy-1,4-benzoquinol [cytosol] + S-adenosyl-L-methionine [cytosol] -> S-adenosyl-L-homocysteine [cytosol] + H(+) [cytosol] + Ubiquinol-8 [inner membrane] | several | 2.1.1.64 | MCA_RS05740 or ubiG | -
OHPHM: 2-octaprenyl-6-hydroxyphenol methylase | 3-(all-trans-octaprenyl)benzene-1,2-diol + S-adenosyl-L-methionine -> 2-methoxy-6-(all-trans-octaprenyl)phenol + S-adenosyl-L-homocysteine + H(+) | cytosol | 2.1.1.222 | MCA_RS05740 or ubiG | -
OMPHHX: 2-octaprenyl-6-methoxyphenol hydroxylase | 2-methoxy-6-(all-trans-octaprenyl)phenol + 0.5 dioxygen -> 2-Octaprenyl-6-methoxy-1,4-benzoquinol | cytosol | - | ubiH | -
OMBZLM: 2-Octaprenyl-6-methoxy-benzoquinol methylase | 2-Octaprenyl-6-methoxy-1,4-benzoquinol + S-adenosyl-L-methionine -> 2-Octaprenyl-3-methyl-6-methoxy- 1,4-benzoquinol + S-adenosyl-L-homocysteine + H(+) | cytosol | 2.1.1.201 | ubiE | -
OMMBLHX: 2-Octaprenyl-3-methyl-6-methoxy-1,4-benzoquinol hydroxylase | 2-Octaprenyl-3-methyl-6-methoxy- 1,4-benzoquinol + 0.5 dioxygen -> 2-Octaprenyl-3-methyl-5-hydroxy-6-methoxy-1,4-benzoquinol | cytosol | - | MCA_RS08640 | -
UPP3MT: Uroporphyrinogen methyltransferase | 2 S-adenosyl-L-methionine + uroporphyrinogen III(8-) -> 2 S-adenosyl-L-homocysteine + dihydrosirohydrochlorin + H(+) | cytosol | 2.1.1.107 | cysG or hemDX | -
SHCHD2: Sirohydrochlorin dehydrogenase (NAD) | dihydrosirohydrochlorin + NAD(+) -> H(+) + NADH(2-) + sirohydrochlorin | cytosol | 1.3.1.76 | cysG | -
DMPPS: 1-hydroxy-2-methyl-2-(E)-butenyl 4-diphosphate reductase (dmpp) | 1-hydroxy-2-methyl-2-(E)-butenyl 4-diphosphate + H(+) + NADH(2-) -> Dimethylallyl diphosphate + H2O + NAD(+) | cytosol | 1.17.1.2 | ispH | -
DMATT: Dimethylallyltranstransferase | Dimethylallyl diphosphate + Isopentenyl diphosphate -> Geranyl diphosphate + diphosphate(3-) | cytosol | 2.5.1.1 | ispA | -
GRTT: Geranyltranstransferase | Geranyl diphosphate + Isopentenyl diphosphate -> Farnesyl diphosphate + diphosphate(3-) | cytosol | 2.5.1.10 | ispA | -
HEMEOS: Heme O synthase | Farnesyl diphosphate + H2O + heme b -> ferroheme o + diphosphate(3-) | cytosol | 2.5.1.- | cyoE | -
HEMEAS: Heme A synthase | H2O + ferroheme o <-> 4 H(+) + heme a | cytosol | 1.3 | MCA_RS08740 | -
HBZOPT: Hydroxybenzoate octaprenyltransferase | 4-hydroxybenzoate + all-trans-Octaprenyl diphosphate <-> 4-hydroxy-3-octaprenylbenzoate + diphosphate(3-) | cytosol | 2.5.1.39 | ubiA | -
OPHBDC: Octaprenyl-hydroxybenzoate decarboxylase | 4-hydroxy-3-octaprenylbenzoate + H(+) <-> 2-octaprenylphenol + CO(2) | cytosol | 4.1.1.98 | MCA_RS06120 or ubiD | -
OPHHX: 2-Octaprenylphenol hydroxylase | 2-octaprenylphenol + 0.5 dioxygen -> 3-(all-trans-octaprenyl)benzene-1,2-diol | cytosol | - | MCA_RS09195 or ubiB | -
NNDPR: Nicotinate-nucleotide diphosphorylase (carboxylating) | 2 H(+) + 5-phosphoribosyl diphosphate + quinolinate(2-) <-> CO(2) + nicotinate beta-D-ribonucleotide + diphosphate(3-) | cytosol | 2.4.2.19 | nadC | -
PPCDC: Phosphopantothenoylcysteine decarboxylase | N-[(R)-4-phosphonatopantothenoyl]-L-cysteinate + H(+) <-> CO(2) + D-pantetheine 4'-phosphate | cytosol | 4.1.1.36 | coaBC | -
PTPATi: Pantetheine-phosphate adenylyltransferase | ATP + H(+) + D-pantetheine 4'-phosphate -> 3'-dephospho-CoA(2-) + diphosphate(3-) | cytosol | 2.7.7.3 | coaD | -
DPCOAK: Dephospho-CoA kinase | ATP + 3'-dephospho-CoA(2-) -> ADP + CoA + H(+) | cytosol | 2.7.1.24 | coaE | -
NMNAT: Nicotinamide-nucleotide adenylyltransferase | ATP + H(+) + beta-nicotinamide D-ribonucleotide <-> NAD(+) + diphosphate(3-) | cytosol | 2.7.7.1, 2.7.7.18 | nadD | -
NADK: NAD kinase | ATP + NAD(+) -> ADP + H(+) + NADP(+) | cytosol | 2.7.1.23 | MCA_RS09135 or pntB or MCA_RS13545 | -
PPNCL2: Phosphopantothenate-cysteine ligase | (R)-4'-phosphopantothenate + CTP(3-) + L-cysteine zwitterion <-> N-[(R)-4-phosphonatopantothenoyl]-L-cysteinate + CMP + H(+) + diphosphate(3-) | cytosol | 6.3.2.5 | coaBC | -
NNDMBRT: Nicotinate-nucleotide dimethylbenzimidazole phosphoribosyltransferase | 5,6-dimethylbenzimidazole + nicotinate beta-D-ribonucleotide -> alpha-ribazole 5'-phosphate(2-) + H(+) + nicotinate | cytosol | 2.4.2.21 | cobT | -
RZ5PP: Alpha-ribazole 5-phosphate phosphatase | alpha-ribazole 5'-phosphate(2-) + H2O <-> phosphate + alpha-ribazole | cytosol | 3.1.3.73 | cobC | -
ADOCBLS: Adenosylcobalamin 5'-phosphate synthase | adenosylcobinamide-GDP + alpha-ribazole <-> adenosylcobalamin + GMP(3-) + H(+) | cytosol | 2.7.8.26 | MCA_RS02320 | -
OCTDPS: Octaprenyl pyrophosphate synthase | Farnesyl diphosphate + 5 Isopentenyl diphosphate -> all-trans-Octaprenyl diphosphate + 5 diphosphate(3-) | cytosol | 2.5.1.90 | MCA_RS14690 | -
UDCPDPS: Undecaprenyl diphosphate synthase | Farnesyl diphosphate + 8 Isopentenyl diphosphate -> 8 diphosphate(3-) + Undecaprenyl diphosphate | cytosol | 2.5.1, 2.5.1.31, 2.5.1. | MCA_RS02835 | -
FMNRx_GAPFILLING: FMN reductase - Gapfillinh | flavin mononucleotide + H(+) + NADH(2-) -> FMNH2 + NAD(+) | cytosol | - | - | -
IPDPS: 1-hydroxy-2-methyl-2-(E)-butenyl 4-diphosphate reductase (ipdp) | 1-hydroxy-2-methyl-2-(E)-butenyl 4-diphosphate + H(+) + NADH(2-) -> H2O + Isopentenyl diphosphate + NAD(+) | cytosol | 1.17.1.2 | ispH | -
SHCHF: Sirohydrochlorin ferrochelatase | Fe(2+) + sirohydrochlorin -> 3 H(+) + siroheme | cytosol | 4.99.1.4 | cysG | - Closed in the default model.
CPPPGO: Coproporphyrinogen oxidase (O2 required) | coproporphyrinogen III(4-) + 2 H(+) + dioxygen -> 2 CO(2) + 2 H2O + protoporphyrinogen(2-) | cytosol | 1.3.3.3 | hemF or hemN or hemW | -
PPPGO: Protoporphyrinogen oxidase (aerobic) | 1.5 dioxygen + protoporphyrinogen(2-) -> 3 H2O + Protoporphyrin | cytosol | 1.3.3.4 | - | -
FCLT: Ferrochelatase | Fe(2+) + Protoporphyrin -> 2 H(+) + heme b | cytosol | 4.99.1.1 | hemH | -
PMEACPE: Pimeloyl-[ACP] methyl ester esterase | methanol + Pimelyl-[acyl-carrier protein] -> H2O + Pimelyl-[acyl-carrier protein] methyl ester | cytosol | 3.1.1.85 | bioH | -
ADCS: 4-amino-4-deoxychorismate synthase | chorismate(2-) + L-glutamine zwitterion -> 4-amino-4-deoxychorismate(1-) + L-glutamate | cytosol | 2.6.1.85 | pabB | -
ADCL: 4-aminobenzoate synthase | 4-amino-4-deoxychorismate(1-) -> 4-aminobenzoate + H(+) + pyruvate | cytosol | 4.1.3.38 | pabC | -
DHPS2: Dihydropteroate synthase | 2-Amino-4-hydroxy-6-hydroxymethyl-7,8-dihydropteridine diphosphate + 4-aminobenzoate -> 7,8-dihydropteroate + diphosphate(3-) | cytosol | 2.5.1.15 | folP | -
DHFS: Dihydrofolate synthase | ATP + 7,8-dihydropteroate + L-glutamate -> ADP + dihydrofolate(2-) + H(+) + phosphate | cytosol | 6.3.2.12, 6.3.2.17 | folC | -
DHFR: Dihydrofolate reductase | dihydrofolate(2-) + H(+) + NADPH -> NADP(+) + (6S)-5,6,7,8-tetrahydrofolate | cytosol | 1.5.1.3 | MCA_RS13370 | -
DXPS: 1-deoxy-D-xylulose 5-phosphate synthase | D-glyceraldehyde 3-phosphate + H(+) + pyruvate -> CO(2) + 1-deoxy-D-xylulose 5-phosphate(2-) | cytosol | 2.2.1.7 | dxs | -
DXPRIi: 1-deoxy-D-xylulose reductoisomerase | 1-deoxy-D-xylulose 5-phosphate(2-) + H(+) + NADPH -> 2-C-methyl-D-erythritol 4-phosphate(2-) + NADP(+) | cytosol | 1.1.1.267 | ispC | -
MEPCT: 2-C-methyl-D-erythritol 4-phosphate cytidylyltransferase | 2-C-methyl-D-erythritol 4-phosphate(2-) + CTP(3-) + H(+) -> 4-CDP-2-C-methyl-D-erythritol(2-) + diphosphate(3-) | cytosol | 2.7.7.60 | ispD | -
CDPMEK: 4-(cytidine 5'-diphospho)-2-C-methyl-D-erythritol kinase | 4-CDP-2-C-methyl-D-erythritol(2-) + ATP -> 4-CDP-2-C-methyl-D-erythritol 2-phosphate + ADP + H(+) | cytosol | 2.7.1.148 | ispE | -
MECDPS: 2-C-methyl-D-erythritol 2,4-cyclodiphosphate synthase | 4-CDP-2-C-methyl-D-erythritol 2-phosphate -> 2-C-methyl-D-erythritol 2,4-cyclic diphosphate(2-) + CMP | cytosol | 4.6.1.12 | ispF | -
MECDPDH5: 2C-methyl-D-erythritol 2,4 cyclodiphosphate dehydratase | 2-C-methyl-D-erythritol 2,4-cyclic diphosphate(2-) + 2 Flavodoxin reduced + H(+) -> 2 Flavodoxin semi oxidized + 1-hydroxy-2-methyl-2-(E)-butenyl 4-diphosphate + H2O | cytosol | - | ispG | -
THZPSN: Thiazole phosphate synthesis | ATP + L-cysteine zwitterion + 1-deoxy-D-xylulose 5-phosphate(2-) + L-tyrosine zwitterion -> 4-Hydroxy-benzyl alcohol + 4-methyl-5-(2-phosphonatooxyethyl)thiazole(2-) + L-alanine zwitterion + AMP + CO(2) + H2O + H(+) + diphosphate(3-) | cytosol | - | MCA_RS01045 or MCA_RS01215 or MCA_RS04850 or MCA_RS14115 | -
TMPPP: Thiamine-phosphate diphosphorylase | 2-Methyl-4-amino-5-hydroxymethylpyrimidine diphosphate + 4-methyl-5-(2-phosphonatooxyethyl)thiazole(2-) + H(+) -> diphosphate(3-) + thiamine(1+) monophosphate(2-) | cytosol | 2.5.1.3 | thiE | -
TMPK: Thiamine-phosphate kinase | ATP + thiamine(1+) monophosphate(2-) -> ADP + Thiamine diphosphate | cytosol | 2.7.4.16 | thiL | -
TDP: Thiamin pyrophosphatase | H2O + Thiamine diphosphate -> H(+) + phosphate + thiamine(1+) monophosphate(2-) | cytosol | 3.6.1, 3.6.1.-, 3.6.1.15 | thiL | -
GLUCYS: Gamma-glutamylcysteine synthetase | ATP + L-cysteine zwitterion + L-glutamate -> ADP + L-gamma-glutamyl-L-cysteinate(1-) + H(+) + phosphate | cytosol | 6.3.2.2 | gshA | -
GTHS: Glutathione synthetase | ATP + L-gamma-glutamyl-L-cysteinate(1-) + glycine -> ADP + glutathione + H(+) + phosphate | cytosol | 6.3.2.3 | gshB | -
GTHRDHpp: Glutathione hydralase (periplasmic) | glutathione + H2O -> L-cysteinylglycine + L-glutamate | cytosol | 3.4.19, 3.4.19.13 | ggt | -
GLUTRS: Glutamyl-tRNA synthetase | ATP + L-glutamate + tRNA(Glu) -> AMP + L-glutamyl-tRNA(Glu) + diphosphate(3-) | cytosol | 6.1.1, 6.1.1.17, 6.1.1.24 | gltX or gltX | -
GLUTRR: Glutamyl-tRNA reductase | L-glutamyl-tRNA(Glu) + H(+) + NADPH -> (S)-4-amino-5-oxopentanoic acid zwitterion + NADP(+) + tRNA(Glu) | cytosol | 1.2.1.70 | hemA | -
G1SAT: Glutamate-1-semialdehyde aminotransferase | (S)-4-amino-5-oxopentanoic acid zwitterion <-> 5-aminolevulinate | cytosol | 5.4.3.8 | hemL | -
PPBNGS: Porphobilinogen synthase | 2 5-aminolevulinate <-> 2 H2O + H(+) + porphobilinogen(1-) | cytosol | 4.2.1.24 | hemB | -
HMBS: Hydroxymethylbilane synthase | H2O + 4 porphobilinogen(1-) -> preuroporphyrinogen(8-) + 4 Ammonium | cytosol | 2.5.1.61, 4.3.1.8 | hemC | -
UPP3S: Uroporphyrinogen-III synthase | preuroporphyrinogen(8-) <-> H2O + uroporphyrinogen III(8-) | cytosol | 4.2.1.75 | hemDX | -
UPPDC1: Uroporphyrinogen decarboxylase (uroporphyrinogen III) | 4 H(+) + uroporphyrinogen III(8-) -> 4 CO(2) + coproporphyrinogen III(4-) | cytosol | 4.1.1.37 | hemE | -
ADCYRS: Adenosylcobyric acid synthase (glutamine-hydrolysing) | adenosylcob(III)yrinate a,c-diamide + 4 ATP + 4 L-glutamine zwitterion + 4 H2O -> adenosylcobyrate + 4 ADP + 4 L-glutamate + 4 H(+) + 4 phosphate | cytosol | 6.3.5.10 | MCA_RS11285 | -
APRAUR: 5-amino-6-(5-phosphoribosylamino)uracil reductase | 5-amino-6-(5-phospho-D-ribosylamino)uracil + H(+) + NADPH -> 5-amino-6-(5-phospho-D-ribitylamino)uracil + NADP(+) | cytosol | 1.1.1.193 | ribD | -
PMDPHT: Pyrimidine phosphatase | 5-amino-6-(5-phospho-D-ribitylamino)uracil + H2O -> 5-amino-6-(D-ribitylamino)uracil + phosphate | cytosol | 3.1.3.-, 3.1.3.104 | - | -
RBFSa: Riboflavin synthase | 5-amino-6-(D-ribitylamino)uracil + 1-deoxy-L-glycero-tetrulose 4-phosphate <-> 6,7-dimethyl-8-(1-D-ribityl)lumazine + 2 H2O + phosphate | cytosol | 2.5.1.78, 2.5.1.9 | ribH | -
RBFSb: Riboflavin synthase | 2 6,7-dimethyl-8-(1-D-ribityl)lumazine <-> 5-amino-6-(D-ribitylamino)uracil + riboflavin | cytosol | 2.5.1.9 | MCA_RS08145 or MCA_RS09165 | -
RBFK: Riboflavin kinase | ATP + riboflavin -> ADP + flavin mononucleotide + H(+) | cytosol | 2.7.1.26 | ribF | -
FMNAT: FMN adenylyltransferase | ATP + flavin mononucleotide + H(+) -> FAD + diphosphate(3-) | cytosol | 2.7.7.2 | ribF | -
FMNRx2_GAPFILLING: FMN reductase (NADPH) - Gapfilling | flavin mononucleotide + H(+) + NADPH -> FMNH2 + NADP(+) | cytosol | - | - | -
ASP1DC: Aspartate 1-decarboxylase | L-aspartate(1-) + H(+) -> beta-alanine zwitterion + CO(2) | cytosol | 4.1.1.11, 4.1.1.15 | panD | -
PANTS: Pantothenate synthase | beta-alanine zwitterion + ATP + (R)-pantoate -> AMP + H(+) + (R)-pantothenate + diphosphate(3-) | cytosol | 6.3.2.1 | panC | -
PNTK: Pantothenate kinase | ATP + (R)-pantothenate -> (R)-4'-phosphopantothenate + ADP + H(+) | cytosol | 2.7.1.33 | MCA_RS08750 | -
ASPO6: L-aspartate oxidase | L-aspartate(1-) + dioxygen -> hydrogen peroxide + H(+) + Iminoaspartate | cytosol | 1.4.3.16 | nadB | -
QULNS: Quinolinate synthase | glycerone phosphate + Iminoaspartate -> 2 H2O + phosphate + quinolinate(2-) | cytosol | 2.5.1.72 | nadA | -
CBIAT: Cobinamide adenyltransferase | ATP + cob(I)inamide + H(+) -> adenosylcobinamide + triphosphate(4-) | cytosol | 2.5.1.17 | MCA_RS08920 or cobO | -
ADOCBIK: Adenosyl cobinamide kinase | adenosylcobinamide + ATP -> adenosylcobinamide phosphate(1-) + ADP + H(+) | cytosol | 2.7.1.156 | cobU | -
ACBIPGT: Adenosyl cobinamide phosphate guanyltransferase | adenosylcobinamide phosphate(1-) + GTP + H(+) -> adenosylcobinamide-GDP + diphosphate(3-) | cytosol | 2.7.7.62 | cobU | -
CDGR: 7-cyano-7-deazaguanine reductase | 3 H(+) + 2 NADPH + 7-cyano-7-deazaguanine -> 2 NADP(+) + 7-ammoniomethyl-7-deazaguanine | cytosol | 1.7.1.13 | queF | -
CHRPL: Chorismate pyruvate lyase | chorismate(2-) -> 4-hydroxybenzoate + pyruvate | cytosol | 4.1.3.40 | MCA_RS06580 | -
CPC6R: Cobalt-Precorrin-6A reductase | cobalt-precorrin-6A + H(+) + NADPH -> Cobalt-dihydro-precorrin 6 + NADP(+) | cytosol | 1.3.1.54 | - | -
CPMPS: Cyclic pyranopterin monophosphate synthase | GTP + H2O -> cyclic pyranopterin monophosphate hydrate + diphosphate(3-) | cytosol | 4.1.99.18 | moaA or moaC | -
DB4PS: 3,4-Dihydroxy-2-butanone-4-phosphate synthase | D-ribulose 5-phosphate(2-) <-> 1-deoxy-L-glycero-tetrulose 4-phosphate + formate + H(+) | cytosol | 4.1.99.12 | ribBA | -
DBTS: Dethiobiotin synthase | ADP + dethiobiotin(1-) + 3 H(+) + phosphate -> ATP + CO(2) + 7,8-diaminononanoate cation | cytosol | 6.3.3.3 | bioD | -
EGMEACPR: Enoylglutaryl-[ACP] methyl ester reductase | Enoylglutaryl-[acp] methyl ester + H(+) + NADPH -> Glutaryl-[acp] methyl ester + NADP(+) | cytosol | 1.3.1.10 | MCA_RS06235 | -
EPMEACPR: Enoylpimeloyl-[ACP] methyl ester reductase | Enoylpimeloyl-[acp] methyl ester + H(+) + NADPH -> NADP(+) + Pimelyl-[acyl-carrier protein] methyl ester | cytosol | 1.3.1.10 | MCA_RS06235 | -
GTPCI: GTP cyclohydrolase I | GTP + H2O -> 7,8-dihydroneopterin 3'-triphosphate(4-) + formate + H(+) | cytosol | 3.5.4.16 | folE | -
GTPDPDP: Guanosine-5'-triphosphate,3'-diphosphate diphosphatase | H(+) + phosphate + guanosine 3',5'-bis(diphosphate) -> guanosine 3'-diphosphate 5'-triphosphate + H2O | cytosol | 3.6.1.11, 3.6.1.40 | ppx | -
GTPDPK: GTP diphosphokinase | AMP + guanosine 3'-diphosphate 5'-triphosphate + H(+) -> ATP + GTP | cytosol | 2.7.6.5 | MCA_RS09415 | -
HMPK1: Hydroxymethylpyrimidine kinase (ATP) | 4-amino-5-hydroxymethyl-2-methylpyrimidine + ATP <-> 4-amino-2-methyl-5-phosphonatomethylpyrimidine(2-) + ADP + H(+) | cytosol | 2.7.1.49 | thiD | -
PMPK: Phosphomethylpyrimidine kinase | 4-amino-2-methyl-5-phosphonatomethylpyrimidine(2-) + ATP -> 2-Methyl-4-amino-5-hydroxymethylpyrimidine diphosphate + ADP | cytosol | 2.7.4.7 | thiD | -
LTHRK_GAPFILLING: L-threonine kinase - Gapfilling | ATP + L-threonine zwitterion -> ADP + H(+) + L-Threonine O-3-phosphate | cytosol | - | - | -
MOHMT: 3-methyl-2-oxobutanoate hydroxymethyltransferase | 3-methyl-2-oxobutanoate + H2O + (6R)-5,10-methylenetetrahydrofolate -> 2-dehydropantoate + (6S)-5,6,7,8-tetrahydrofolate | cytosol | 2.1.2.11 | panB | -
DPR: 2-dehydropantoate 2-reductase | 2-dehydropantoate + H(+) + NADPH -> NADP(+) + (R)-pantoate | cytosol | 1.1.1.169 | MCA_RS12370 | -
NNAM: Nicotinamidase | H2O + nicotinamide -> nicotinate + Ammonium | cytosol | 3.5.1.19 | MCA_RS13510 | -
OGMEACPD: 3-Oxo-glutaryl-[ACP] methyl ester dehydratase | Enoylglutaryl-[acp] methyl ester + H2O -> 3-Hydroxyglutaryl-[acp] methyl ester | cytosol | 4.2.1.59 | fabZ | -
OHPBAT: O-Phospho-4-hydroxy-L-threonine:2-oxoglutarate aminotransferase | 2-oxoglutarate + 4-(phosphonooxy)-L-threonine -> L-glutamate + (R)-3-hydroxy-2-oxo-4-(phosphonatoooxy)butanoate | cytosol | 2.6.1.52 | serC | -
OPMEACPD: 3-Oxo-pimeloyl-[ACP] methyl ester dehydratase | Enoylpimeloyl-[acp] methyl ester + H2O -> 3-Hydroxypimeloyl-[acp] methyl ester | cytosol | 4.2.1.59 | fabZ | -
PPGPPDP: Guanosine-3',5'-bis(diphosphate) 3'-diphosphatase | H2O + guanosine 3',5'-bis(diphosphate) -> GDP(2-) + diphosphate(3-) | cytosol | 3.1.7.2 | MCA_RS09900 | -

Genes: thrC, cobU, MCA_RS07495, pabC, pabB, MCA_RS11285, MCA_RS02320, MCA_RS00085, bioF, ribD, panD, nadB, MCA_RS08920, cobO, queF, ispE, MCA_RS06580, MCA_RS11255, cobI, cobJ, moaA, moaC, hemF, hemN, hemW, ribBA, bioD, MCA_RS13370, folC, folP, ispA, ispH, MCA_RS05740, ubiG, coaE, MCA_RS12370, ispC, dxs, MCA_RS06235, hemH, ribF, hemL, gshA, hemA, gltX, ggt, gshB, folE, ppx, MCA_RS09415, ubiA, MCA_RS08740, cyoE, hemC, thiD, ispG, ispF, ispD, panB, MCA_RS09135, pntB, MCA_RS13545, nadD, MCA_RS13510, cobT, nadC, MCA_RS14690, fabZ, serC, ubiE, MCA_RS08640, ubiH, MCA_RS06120, ubiD, MCA_RS09195, ubiB, panC, bioH, MCA_RS08750, hemB, coaBC, MCA_RS09900, coaD, nadA, ribH, MCA_RS08145, MCA_RS09165, cobC, cysG, thiL, MCA_RS01045, MCA_RS01215, MCA_RS04850, MCA_RS14115, thiE, MCA_RS02835, hemDX, hemE